One subsystem of NT5007 (franciscozorrilla/melanie_screen_GEMs), a genome-scale metabolic model of an organism or community that the file does not name: 5 reactions and 1 gene.
The model file names no subsystems; reactions are grouped by the subsystem or pathway that their identifiers have in BiGG, VMH, KEGG or MetaCyc, so a group may be only a fragment of its pathway.

reaction | equation | compartment | EC | gene rule | PMID
DCPDPS | Farnesyl diphosphate + 7 Isopentenyl diphosphate → 7 Diphosphate + (E,E,E,E,E,E,E,Z,Z) Decaprenyl diphosphate | cytosol | - | - | -
UDPDPS2 | Isopentenyl diphosphate + (E,E,E,E,E,E,E,Z,Z) Decaprenyl diphosphate → Diphosphate + Undecaprenyl diphosphate | cytosol | - | - | -
Decaprenyl synthase | Farnesyl diphosphate + 7 Isopentenyl diphosphate → 7 Diphosphate + All trans Decaprenyl diphosphate | cytosol | 2.5.1.91 | - | -
Undecaprenyl-diphosphate synthase | Isopentenyl diphosphate + All trans Decaprenyl diphosphate → Diphosphate + Undecaprenyl diphosphate | cytosol | - | NZ_WBOA01000001_1_741 | -
2C-methyl-D-erythritol 2,4 cyclodiphosphate dehydratase | 2-C-methyl-D-erythritol 2,4-cyclodiphosphate + H+ → 1-hydroxy-2-methyl-2-(E)-butenyl 4-diphosphate + H2O | cytosol | - | - | -

Subsystem: Polyprenyl Metabolism